beta-Alanine metabolism in Proteus mirabilis (strain HI4320)
Subsystem of Path2Models BMID000000141829, a genome-scale metabolic model of Proteus mirabilis (strain HI4320). It holds 3 reactions and 7 genes.
The model assigns no subsystems; reactions are grouped by the KEGG pathway of their KEGG reaction, so a group may be only a fragment of its pathway. Arrows are two-way because the pipeline did not curate directions.

reaction | equation | compartment | EC | gene rule | PMID
3-Hydroxypropionyl-CoA hydro-lyase | H2O + acryloyl-CoA(4-) ⇌ 3-hydroxypropanoyl-CoA(4-) | intracellular | 4.2.1.116, 4.2.1.17 | fadJ [PMI1807] or fadB [PMI3550] | -
(R)-Pantoate:beta-alanine ligase (AMP-forming) | H(+) + diphosphate(3-) + AMP + (R)-pantothenate ⇌ beta-alanine zwitterion + ATP + (R)-pantoate | intracellular | 6.3.2.1 | panC [PMI0195] or MetaCyc_GJIW_195_MONOMER | -
L-aspartate 1-carboxy-lyase (beta-alanine-forming) | H(+) + L-aspartate(1-) ⇌ CO(2) + beta-alanine zwitterion | intracellular | 4.1.1.11, 4.1.1.15 | gad [PMI1407] or panD [PMI0194] or MetaCyc_GJIW_194_MONOMER | -